A KEGG organism pathway
Organism: Brucella abortus S19 (Prokaryotes > Bacteria > Alphaproteobacteria > Brucella)
Projected from a reference pathway through KEGG orthologs, so not all of it need apply to this organism.

Reaction sequence 1
1) L-Serine <=> O-Acetyl-L-serine. L-Serine + Acetyl-CoA <=> O-Acetyl-L-serine + CoA (R00586, EC 2.3.1.30). Catalysed by serine O-acetyltransferase: BAbS19_I11940.
2) O-Acetyl-L-serine + Hydrogen sulfide => L-Cysteine. O-Acetyl-L-serine + Hydrogen sulfide <=> L-Cysteine + Acetate (R00897, EC 2.5.1.47). Catalysed by cysteine synthase: BAbS19_I09950, BAbS19_I18470.

Reaction sequence 2 (genes listed for only part of it)
1) L-Aspartate => 4-Phospho-L-aspartate. ATP + L-Aspartate <=> ADP + 4-Phospho-L-aspartate (R00480, EC 2.7.2.4). Catalysed by aspartate kinase: BAbS19_I17540.
2) 4-Phospho-L-aspartate => L-Aspartate 4-semialdehyde. L-Aspartate 4-semialdehyde + Orthophosphate + NADP+ <=> 4-Phospho-L-aspartate + NADPH + H+ (R02291, EC 1.2.1.11). Catalysed by aspartate-semialdehyde dehydrogenase: BAbS19_II03300.
3) L-Aspartate 4-semialdehyde <=> L-Homoserine. L-Homoserine + NAD+ <=> L-Aspartate 4-semialdehyde + NADH + H+ (R01773, EC 1.1.1.3). Catalysed by homoserine dehydrogenase: BAbS19_I12070. Alternatively: L-Homoserine + NADP+ <=> L-Aspartate 4-semialdehyde + NADPH + H+ (R01775, EC 1.1.1.3). Catalysed by homoserine dehydrogenase: BAbS19_I12070.
4) L-Homoserine <=> O-Succinyl-L-homoserine. Succinyl-CoA + L-Homoserine <=> CoA + O-Succinyl-L-homoserine (R01777, EC 2.3.1.46). Catalysed by homoserine O-succinyltransferase/O-acetyltransferase: BAbS19_II06980.
5) O-Succinyl-L-homoserine => L-Cystathionine. Reaction R03260. No gene is listed for this step.
6) From the product of step 3: L-Homoserine => O-Phospho-L-homoserine. Reaction R01771. No gene is listed for this step.
7) O-Phospho-L-homoserine => L-Cystathionine. Reaction R13363. No gene is listed for this step.
8) L-Cystathionine => L-Homocysteine. L-Cystathionine + H2O <=> L-Homocysteine + Ammonia + Pyruvate (R01286, EC 4.4.1.13). Catalysed by cysteine-S-conjugate beta-lyase: BAbS19_I07110.
9) L-Homocysteine => L-Methionine. 5-Methyltetrahydrofolate + L-Homocysteine <=> Tetrahydrofolate + L-Methionine (R00946, EC 2.1.1.13). Catalysed by 5-methyltetrahydrofolate--homocysteine methyltransferase: BAbS19_I01790.

Reaction sequence 3 (genes listed for only part of it)
1) L-Methionine => S-Adenosyl-L-methionine. Orthophosphate + Diphosphate + S-Adenosyl-L-methionine <=> ATP + L-Methionine + H2O (R00177, EC 2.5.1.6). Catalysed by S-adenosylmethionine synthetase: BAbS19_I20210.
2) S-Adenosyl-L-methionine => S-Adenosyl-L-homocysteine. Reaction R04858. No gene is listed for this step.
3) S-Adenosyl-L-homocysteine => L-Homocysteine. S-Adenosyl-L-homocysteine + H2O <=> Adenosine + L-Homocysteine (R00192, EC 3.13.2.1). Catalysed by adenosylhomocysteinase: BAbS19_I19640.
4) L-Serine + L-Homocysteine => L-Cystathionine. Reaction R01290. No gene is listed for this step.

Further reactions
- 5'-Methylthioadenosine => 5-Methylthio-D-ribose. 5'-Methylthioadenosine + H2O <=> Adenine + 5-Methylthio-D-ribose (R01401, EC 3.2.2.9). Catalysed by adenosylhomocysteine nucleosidase: BAbS19_II07800.
- 5'-Methylthioadenosine => S-Methyl-5-thio-D-ribose 1-phosphate. 5'-Methylthioadenosine + Orthophosphate <=> Adenine + S-Methyl-5-thio-D-ribose 1-phosphate (R01402, EC 2.4.2.28). Catalysed by purine-nucleoside/S-methyl-5'-thioadenosine phosphorylase / adenosine deaminase: BAbS19_I14450.
- S-Adenosyl-L-homocysteine => S-Ribosyl-L-homocysteine. S-Adenosyl-L-homocysteine + H2O <=> S-Ribosyl-L-homocysteine + Adenine (R00194, EC 3.2.2.9). Catalysed by adenosylhomocysteine nucleosidase: BAbS19_II07800.
- L-Methionine => Methanethiol. L-Methionine + H2O <=> Methanethiol + Ammonia + 2-Oxobutanoate (R00654, EC 4.4.1.11). Catalysed by methionine-gamma-lyase: BAbS19_I18440.
- Methanethiol => L-Methionine. O-Acetyl-L-homoserine + Methanethiol <=> L-Methionine + Acetate (R00651, EC 2.5.1.49). Catalysed by O-acetylhomoserine (thiol)-lyase: BAbS19_I07610.
- L-Homoserine => O-Acetyl-L-homoserine. Acetyl-CoA + L-Homoserine <=> CoA + O-Acetyl-L-homoserine (R01776, EC 2.3.1.31). Catalysed by homoserine O-succinyltransferase/O-acetyltransferase: BAbS19_II06980.
- O-Acetyl-L-homoserine => L-Homocysteine. O-Acetyl-L-homoserine + Hydrogen sulfide <=> L-Homocysteine + Acetate (R01287, EC 2.5.1.49). Catalysed by O-acetylhomoserine (thiol)-lyase: BAbS19_I07610.
- O-Acetyl-L-homoserine => L-Homocysteine. O-Acetyl-L-homoserine + Thiosulfate + Thioredoxin + H+ <=> L-Homocysteine + Sulfite + Thioredoxin disulfide + Acetate (R02026). Catalysed by O-acetylhomoserine (thiol)-lyase: BAbS19_I07610.
- 2-Oxobutanoate <=> (S)-2-Aminobutanoate. (S)-2-Aminobutanoate + 2-Oxoglutarate <=> 2-Oxobutanoate + L-Glutamate (R10991, EC 2.6.1.42). Catalysed by branched-chain amino acid aminotransferase: BAbS19_II05380.
- (S)-2-Aminobutanoate => gamma-L-Glutamyl-L-2-aminobutyrate. ATP + L-Glutamate + (S)-2-Aminobutanoate <=> ADP + Orthophosphate + gamma-L-Glutamyl-L-2-aminobutyrate (R10993, EC 6.3.2.2). Catalysed by glutamate---cysteine ligase: BAbS19_II04500.
- O-Succinyl-L-homoserine => L-Homocysteine. O-Succinyl-L-homoserine + Hydrogen sulfide <=> L-Homocysteine + Succinate (R01288, EC 2.5.1.-). Catalysed by O-succinylhomoserine sulfhydrylase: BAbS19_I03050.
- L-Cysteine <=> Pyruvate. L-Cysteine + H2O <=> Hydrogen sulfide + Pyruvate + Ammonia (R00782, EC 4.4.1.13). Catalysed by cysteine-S-conjugate beta-lyase: BAbS19_I07110.
- 3-Sulfino-L-alanine => 3-Sulfinylpyruvate. 3-Sulfino-L-alanine + 2-Oxoglutarate <=> 3-Sulfinylpyruvate + L-Glutamate (R02619, EC 2.6.1.1). Catalysed by aspartate aminotransferase: BAbS19_I14120.
- Mercaptopyruvate => Pyruvate. Mercaptopyruvate + Thioredoxin <=> Hydrogen sulfide + Pyruvate + Thioredoxin disulfide (R03105, EC 2.8.1.2). Catalysed by thiosulfate/3-mercaptopyruvate sulfurtransferase: BAbS19_I09970.
- L-Cysteine <=> Mercaptopyruvate. L-Cysteine + 2-Oxoglutarate <=> Mercaptopyruvate + Glutamate (R00896, EC 2.6.1.1). Catalysed by aspartate aminotransferase: BAbS19_I14120.
- L-Cysteate <=> 3-Sulfopyruvate. L-Cysteate + 2-Oxoglutarate <=> 3-Sulfopyruvate + L-Glutamate (R02433, EC 2.6.1.1). Catalysed by aspartate aminotransferase: BAbS19_I14120.
- L-Cystine => Thiocysteine. L-Cystine + H2O <=> Pyruvate + Ammonia + Thiocysteine (R02408, EC 4.4.1.13). Catalysed by cysteine-S-conjugate beta-lyase: BAbS19_I07110.
- L-Serine => Dehydroalanine. L-Serine <=> Dehydroalanine + H2O (R00590, EC 4.3.1.17). Catalysed by L-serine dehydratase: BAbS19_I11140.
- O-Phospho-L-serine <=> 3-Phosphonooxypyruvate. O-Phospho-L-serine + 2-Oxoglutarate <=> 3-Phosphonooxypyruvate + L-Glutamate (R04173, EC 2.6.1.52). Catalysed by phosphoserine aminotransferase: BAbS19_I15890.
- 3-Phosphonooxypyruvate <=> 3-Phospho-D-glycerate. 3-Phospho-D-glycerate + NAD+ <=> 3-Phosphonooxypyruvate + NADH + H+ (R01513, EC 1.1.1.95). Catalysed by D-3-phosphoglycerate dehydrogenase / 2-oxoglutarate reductase: BAbS19_I15880, BAbS19_II07270.
- O-Phospho-L-serine => L-Cysteine. O-Phospho-L-serine + Hydrogen sulfide <=> L-Cysteine + Orthophosphate (R07274, EC 2.5.1.47). Catalysed by cysteine synthase: BAbS19_I09950, BAbS19_I18470.
- (2R)-3-Sulfolactate <=> 3-Sulfopyruvate. (2R)-3-Sulfolactate + NAD+ <=> 3-Sulfopyruvate + NADH + H+ (R07136, EC 1.1.1.37). Catalysed by malate dehydrogenase: BAbS19_I18080.

Compounds on the reference map, across all species
S-Adenosyl-L-methionine; S-Adenosyl-L-homocysteine; Pyruvate; L-Alanine; L-Aspartate; Glutathione; Sulfate; L-Serine; L-Methionine; Sulfite; L-Cysteine; 2-Oxobutanoate; L-Homocysteine; 5'-Methylthioadenosine; 3-Phospho-D-glycerate; L-Homoserine; Hydrogen sulfide; Methanethiol; L-Aspartate 4-semialdehyde; L-Cystine; L-Cysteate; 3-Sulfino-L-alanine; D-Cysteine; Mercaptopyruvate; O-Acetyl-L-serine; O-Phospho-L-serine; O-Acetyl-L-homoserine; O-Phospho-L-homoserine; O-Succinyl-L-homoserine; S-Adenosylmethioninamine; 4-Methylthio-2-oxobutanoic acid; 1-Aminocyclopropane-1-carboxylate; L-Homocystine; Thiocysteine; Dehydroalanine; L-Cystathionine; (S)-2-Aminobutanoate; L-Methionine S-oxide; 4-Phospho-L-aspartate; 5-Methylthio-D-ribose; N-Formylmethionine; 3-Phosphonooxypyruvate; S-Inosyl-L-homocysteine; S-Ribosyl-L-homocysteine; S-Methyl-5-thio-D-ribose 1-phosphate; S-Methyl-5-thio-D-ribulose 1-phosphate; Nicotianamine; Aminoacyl-L-methionine; S-Glutathionyl-L-cysteine; 3-Sulfinylpyruvate; 3-Sulfopyruvate; 3-Mercaptolactate; S-Sulfo-L-cysteine; Ethylene; 3-(Methylthio)propanoate; Sulfur dioxide; 1-Deoxy-D-xylulose 5-phosphate; HSO3-; (S)-3-Sulfolactate; (2R)-3-Sulfolactate; 1,2-Dihydroxy-5-(methylthio)pent-1-en-3-one; 2,3-Diketo-5-methylthiopentyl-1-phosphate; 2-Hydroxy-3-keto-5-methylthiopentenyl-1-phosphate; N-Acyl-L-homoserine lactone; 5'-S-Methyl-5'-thioinosine; gamma-L-Glutamyl-L-2-aminobutyrate; Ophthalmate; S-Methyl-1-thio-D-xylulose 5-phosphate

The pathway described above: Cysteine and methionine metabolism - Brucella abortus S19
KEGG pathway bmc00270
Class: Metabolism > Amino acid metabolism

Cysteine and methionine are sulfur-containing amino acids. Cysteine is synthesized from serine through different pathways in different organism groups. In bacteria and plants, cysteine is converted from serine (via acetylserine) by transfer of hydrogen sulfide. In animals, methionine-derived homocysteine is used as sulfur source and its condensation product with serine (cystathionine) is converted to cysteine. Cysteine is metabolized to pyruvate in multiple routes. Methionine is an essential amino acid, which animals cannot synthesize. In bacteria and plants, methionine is synthesized from aspartate. S-Adenosylmethionine (SAM), synthesized from methionine and ATP, is a methyl group donor in many important transfer reactions including DNA methylation for regulation of gene expression. SAM may also be used to regenerate methionine in the methionine salvage pathway.

Modules complete in this genome
- Cysteine biosynthesis, serine => cysteine (M00021)

Related pathways
- Glycolysis / Gluconeogenesis; Alanine, aspartate and glutamate metabolism; Glycine, serine and threonine metabolism; Valine, leucine and isoleucine biosynthesis; Taurine and hypotaurine metabolism; Glutathione metabolism; Pyruvate metabolism; Propanoate metabolism; Pantothenate and CoA biosynthesis; Terpenoid backbone biosynthesis; Sulfur metabolism
